Amino acids and related molecules in an organism or community that the file does not name
Subsystem of D2M19 (xinsun12/ChemostatModel_ModularDenitrification_clean), a genome-scale metabolic model of an organism or community that the file does not name. It holds 7 reactions and 3 genes.
The model file names no subsystems; reactions are grouped by the subsystem or pathway that their identifiers have in BiGG, VMH, KEGG or MetaCyc, so a group may be only a fragment of its pathway.

1. Dihydroxy acid dehydratase  2 3 dihydroxy 3 methylpentanoate
   (R)-2,3-Dihydroxy-3-methylpentanoate → H2O + R 2 Oxo 3 methylpentanoate  (cytosol)

2. Isoleucine dehydrogenase, EC 1.4.1.20, 1.4.1.9
   H2O + L-Isoleucine + Nicotinamide adenine dinucleotide ⇌ H+ + Nicotinamide adenine dinucleotide - reduced + Ammonium + R 2 Oxo 3 methylpentanoate  (cytosol)
   Genes: SEED_fig_6666666_289150_peg_3063

3. Histidinol phosphate transaminase, EC 2.6.1.9
   L-Glutamate + 3-(Imidazol-4-yl)-2-oxopropyl phosphate → 2-Oxoglutarate + H+ + L-Histidinol phosphate  (cytosol)
   Genes: SEED_fig_6666666_289150_peg_3322

4. L methionine R oxide reductase  trdrd
   Reduced thioredoxin + L methionine R oxide → H2O + L-Methionine + Oxidized thioredoxin  (cytosol)
   Genes: SEED_fig_6666666_289150_peg_364

5. L methionine R oxide  H2O2
   Hydrogen peroxide + L-Methionine → H2O + L methionine R oxide  (cytosol)
   Genes: SEED_fig_6666666_289150_peg_364

6. L methionine S oxide reductase  H2O2
   Hydrogen peroxide + L-Methionine → H2O + L Methionine S oxide  (cytosol)
   Genes: SEED_fig_6666666_289150_peg_364

7. L methionine S oxide reductase  trdrd, EC 1.8.4.13, 1.8.4.14
   Reduced thioredoxin + L Methionine S oxide → H2O + L-Methionine + Oxidized thioredoxin  (cytosol)
   Genes: SEED_fig_6666666_289150_peg_364